conversion (BioSystemsUM/merlinv4_paper): Membrane Lipid Metabolism
Organism: an organism or community that the file does not name
26 reactions and 7 genes.
The model file names no subsystems; reactions are grouped by the subsystem or pathway that their identifiers have in BiGG, VMH, KEGG or MetaCyc, so a group may be only a fragment of its pathway.

1. Acetyl-CoA+Acylcarrierprotein<=>CoenzymeA+Acetyl-ACP, EC 2.3.1.38, 2.3.1.179, 2.3.1.180, 2.3.1.86, 2.3.1.85, 2.3.1.41
   Acetyl-CoA_C23H34N7O17P3S + Acyl carrier protein_C11H21N2O7PRS <=> Coenzyme A_C21H32N7O16P3S + Acetyl-ACP_C13H23N2O8PRS  (4)
   Genes: BP2440

2. MalonylCoAC24H33N7O19P3S+Acylcarrierprotein<=>CoenzymeA+Malonyl-[acyl-carrierprotein], EC 2.3.1.39, 2.3.1.0, 2.3.1.86, 2.3.1.85
   Malonyl CoA C24H33N7O19P3S_C24H33N7O19P3S + Acyl carrier protein_C11H21N2O7PRS <=> Coenzyme A_C21H32N7O16P3S + Malonyl-[acyl-carrier protein]_C14H22N2O10PRS  (4)
   Genes: BP2440

3. Acetyl-CoA<=>CoenzymeA+Acetoacetyl-CoA, EC 2.3.1.9
   2 Acetyl-CoA_C23H34N7O17P3S <=> Coenzyme A_C21H32N7O16P3S + Acetoacetyl-CoA_C25H36N7O18P3S  (4)
   Genes: BP2059

4. H++Nicotinamideadeninedinucleotide-reduced+Acetoacetyl-CoA<=>Nicotinamideadeninedinucleotide+(S)-3-Hydroxybutanoyl-CoA, EC 1.1.1.35
   H+_H + Nicotinamide adenine dinucleotide - reduced_C21H27N7O14P2 + Acetoacetyl-CoA_C25H36N7O18P3S <=> Nicotinamide adenine dinucleotide_C21H26N7O14P2 + (S)-3-Hydroxybutanoyl-CoA_C25H38N7O18P3S  (4)
   Genes: BP0669

5. (S)-3-Hydroxybutanoyl-CoA<=>Crotonoyl-CoA+H2OH2O, EC 4.2.1.150, 4.2.1.17, 4.2.1.55
   (S)-3-Hydroxybutanoyl-CoA_C25H38N7O18P3S <=> Crotonoyl-CoA_C25H36N7O17P3S + H2O H2O_H2O  (4)
   Genes: BP0669

6. Flavinadeninedinucleotidereduced+Crotonoyl-CoA=>Butanoyl-CoA+Flavinadeninedinucleotideoxidized
   Flavin adenine dinucleotide reduced_C27H33N9O15P2 + Crotonoyl-CoA_C25H36N7O17P3S => Butanoyl-CoA_C25H38N7O17P3S + Flavin adenine dinucleotide oxidized_C27H31N9O15P2  (4)
   Genes: BP0625

7. H++Malonyl-[acyl-carrierprotein]+Acetyl-CoA=>CoenzymeA+CO2CO2+Acetoacetyl-ACP, EC 2.3.1.180
   H+_H + Malonyl-[acyl-carrier protein]_C14H22N2O10PRS + Acetyl-CoA_C23H34N7O17P3S => Coenzyme A_C21H32N7O16P3S + CO2 CO2_CO2 + Acetoacetyl-ACP_C15H25N2O9PRS  (4)
   Genes: BP2443

8. ATPC10H12N5O13P3+Acetyl-CoA+Bicarbonate=>H++MalonylCoAC24H33N7O19P3S+Phosphate+ADPC10H12N5O10P2, EC 6.4.1.2
   ATP C10H12N5O13P3_C10H12N5O13P3 + Acetyl-CoA_C23H34N7O17P3S + Bicarbonate_CHO3 => H+_H + Malonyl CoA C24H33N7O19P3S_C24H33N7O19P3S + Phosphate_HO4P + ADP C10H12N5O10P2_C10H12N5O10P2  (4)
   Genes: BP3591

9. H++Nicotinamideadeninedinucleotide-reduced+3-Oxohexadecanoyl-CoA<=>Nicotinamideadeninedinucleotide+(S)-3-Hydroxyhexadecanoyl-CoA, EC 1.1.1.211, 1.1.1.35
   H+_H + Nicotinamide adenine dinucleotide - reduced_C21H27N7O14P2 + 3-Oxohexadecanoyl-CoA_C37H60N7O18P3S <=> Nicotinamide adenine dinucleotide_C21H26N7O14P2 + (S)-3-Hydroxyhexadecanoyl-CoA_C37H62N7O18P3S  (4)
   Genes: BP0669

10. (S)-3-Hydroxyhexadecanoyl-CoA<=>Trans-Hexadec-2-enoyl-CoA+H2OH2O, EC 4.2.1.17, 4.2.1.74
   (S)-3-Hydroxyhexadecanoyl-CoA_C37H62N7O18P3S <=> Trans-Hexadec-2-enoyl-CoA_C37H60N7O17P3S + H2O H2O_H2O  (4)
   Genes: BP0669

11. Hexadecenoyl-CoA(n-C16:1CoA)<=>Trans-Hexadec-2-enoyl-CoA, EC 5.3.3.8
   Hexadecenoyl-CoA (n-C16:1CoA)_C37H60N7O17P3S <=> Trans-Hexadec-2-enoyl-CoA_C37H60N7O17P3S  (4)
   Genes: BP0669

12. H++Nicotinamideadeninedinucleotide-reduced+3-Oxooctadecanoyl-CoA<=>Nicotinamideadeninedinucleotide+(S)-3-Hydroxyoctadecanoyl-CoA, EC 1.1.1.35
   H+_H + Nicotinamide adenine dinucleotide - reduced_C21H27N7O14P2 + 3-Oxooctadecanoyl-CoA_C39H64N7O18P3S <=> Nicotinamide adenine dinucleotide_C21H26N7O14P2 + (S)-3-Hydroxyoctadecanoyl-CoA_C39H66N7O18P3S  (4)
   Genes: BP0669

13. (S)-3-Hydroxyoctadecanoyl-CoA<=>H2OH2O+Trans-Octadec-2-enoyl-CoA, EC 4.2.1.134, 4.2.1.17
   (S)-3-Hydroxyoctadecanoyl-CoA_C39H66N7O18P3S <=> H2O H2O_H2O + Trans-Octadec-2-enoyl-CoA_C39H64N7O17P3S  (4)
   Genes: BP0669

14. Octadecenoyl-CoA(n-C18:1CoA)<=>Trans-Octadec-2-enoyl-CoA, EC 5.3.3.8
   Octadecenoyl-CoA (n-C18:1CoA)_C39H64N7O17P3S <=> Trans-Octadec-2-enoyl-CoA_C39H64N7O17P3S  (4)
   Genes: BP0669

15. H++3-Oxohexanoyl-CoA+Nicotinamideadeninedinucleotide-reduced<=>Nicotinamideadeninedinucleotide+(S)-3-Hydroxyhexanoyl-CoA, EC 1.1.1.211, 1.1.1.35
   H+_H + 3-Oxohexanoyl-CoA_C27H40N7O18P3S + Nicotinamide adenine dinucleotide - reduced_C21H27N7O14P2 <=> Nicotinamide adenine dinucleotide_C21H26N7O14P2 + (S)-3-Hydroxyhexanoyl-CoA_C27H42N7O18P3S  (4)
   Genes: BP0669

16. (S)-3-Hydroxyhexanoyl-CoA<=>Trans-Hex-2-enoyl-CoA+H2OH2O, EC 4.2.1.17, 4.2.1.74
   (S)-3-Hydroxyhexanoyl-CoA_C27H42N7O18P3S <=> Trans-Hex-2-enoyl-CoA_C27H40N7O17P3S + H2O H2O_H2O  (4)
   Genes: BP0669

17. H++3-Oxooctanoyl-CoA+Nicotinamideadeninedinucleotide-reduced<=>(S)-3-Hydroxyoctanoyl-CoA+Nicotinamideadeninedinucleotide, EC 1.1.1.211, 1.1.1.35
   H+_H + 3-Oxooctanoyl-CoA_C29H44N7O18P3S + Nicotinamide adenine dinucleotide - reduced_C21H27N7O14P2 <=> (S)-3-Hydroxyoctanoyl-CoA_C29H46N7O18P3S + Nicotinamide adenine dinucleotide_C21H26N7O14P2  (4)
   Genes: BP0669

18. (S)-3-Hydroxyoctanoyl-CoA<=>H2OH2O+Trans-Oct-2-enoyl-CoA, EC 4.2.1.17, 4.2.1.74
   (S)-3-Hydroxyoctanoyl-CoA_C29H46N7O18P3S <=> H2O H2O_H2O + Trans-Oct-2-enoyl-CoA_C29H44N7O17P3S  (4)
   Genes: BP0669

19. H++3-Oxodecanoyl-CoA+Nicotinamideadeninedinucleotide-reduced<=>Nicotinamideadeninedinucleotide+(S)-3-Hydroxydecanoyl-CoA, EC 1.1.1.211, 1.1.1.35
   H+_H + 3-Oxodecanoyl-CoA_C31H48N7O18P3S + Nicotinamide adenine dinucleotide - reduced_C21H27N7O14P2 <=> Nicotinamide adenine dinucleotide_C21H26N7O14P2 + (S)-3-Hydroxydecanoyl-CoA_C31H50N7O18P3S  (4)
   Genes: BP0669

20. (S)-3-Hydroxydecanoyl-CoA<=>H2OH2O+Trans-Dec-2-enoyl-CoA, EC 4.2.1.17, 4.2.1.74
   (S)-3-Hydroxydecanoyl-CoA_C31H50N7O18P3S <=> H2O H2O_H2O + Trans-Dec-2-enoyl-CoA_C31H48N7O17P3S  (4)
   Genes: BP0669

21. 3-Oxododecanoyl-CoA+H++Nicotinamideadeninedinucleotide-reduced<=>(S)-3-Hydroxydodecanoyl-CoA+Nicotinamideadeninedinucleotide, EC 1.1.1.211, 1.1.1.35
   3-Oxododecanoyl-CoA_C33H52N7O18P3S + H+_H + Nicotinamide adenine dinucleotide - reduced_C21H27N7O14P2 <=> (S)-3-Hydroxydodecanoyl-CoA_C33H54N7O18P3S + Nicotinamide adenine dinucleotide_C21H26N7O14P2  (4)
   Genes: BP0669

22. (S)-3-Hydroxydodecanoyl-CoA<=>Trans-Dodec-2-enoyl-CoA+H2OH2O, EC 4.2.1.17, 4.2.1.74
   (S)-3-Hydroxydodecanoyl-CoA_C33H54N7O18P3S <=> Trans-Dodec-2-enoyl-CoA_C33H52N7O17P3S + H2O H2O_H2O  (4)
   Genes: BP0669

23. H++3-Oxotetradecanoyl-CoA+Nicotinamideadeninedinucleotide-reduced<=>Nicotinamideadeninedinucleotide+(S)-3-Hydroxytetradecanoyl-CoA, EC 1.1.1.211, 1.1.1.35
   H+_H + 3-Oxotetradecanoyl-CoA_C35H56N7O18P3S + Nicotinamide adenine dinucleotide - reduced_C21H27N7O14P2 <=> Nicotinamide adenine dinucleotide_C21H26N7O14P2 + (S)-3-Hydroxytetradecanoyl-CoA_C35H58N7O18P3S  (4)
   Genes: BP0669

24. (S)-3-Hydroxytetradecanoyl-CoA<=>Trans-Tetradec-2-enoyl-CoA+H2OH2O, EC 4.2.1.17, 4.2.1.74
   (S)-3-Hydroxytetradecanoyl-CoA_C35H58N7O18P3S <=> Trans-Tetradec-2-enoyl-CoA_C35H56N7O17P3S + H2O H2O_H2O  (4)
   Genes: BP0669

25. Tetradecenoyl-CoA(n-C14:1CoA)<=>Trans-Tetradec-2-enoyl-CoA, EC 5.3.3.8
   Tetradecenoyl-CoA (n-C14:1CoA)_C35H56N7O17P3S <=> Trans-Tetradec-2-enoyl-CoA_C35H56N7O17P3S  (4)
   Genes: BP0669

26. Oxalate+Acetyl-CoA<=>Oxalyl-CoA+Acetate
   Oxalate_C2O4 + Acetyl-CoA_C23H34N7O17P3S <=> Oxalyl-CoA_C23H31N7O19P3S + Acetate_C2H3O2  (4)
   Genes: BP2559

Genes: BP2440, BP2443, BP3591, BP0669, BP0625, BP2559, BP2059